Cardiolipin Biosynthesis CL(22:6(4Z,7Z,10Z,13Z,16Z,19Z)/22:5(7Z,10Z,13Z,16Z,19Z)/16:1(9Z)/22:5(4Z,7Z,10Z,13Z,16Z)) (SMP0255566)

Organism: Homo sapiens
Category: Metabolite Pathway / Metabolic

Summary:
Cardiolipin (CL) is an important component of the inner mitochondrial membrane where it constitutes about 20% of the total lipid composition. It is essential for the optimal function of numerous enzymes that are involved in mitochondrial energy metabolism (Wikipedia). Cardiolipin biosynthesis occurs mainly in the mitochondria, but there also exists an alternative synthesis route for CDP-diacylglycerol that takes place in the endoplasmic reticulum. This second route may supplement this pathway. All membrane-localized enzymes are coloured dark green in the image. First, dihydroxyacetone phosphate (or glycerone phosphate) from glycolysis is used by the cytosolic enzyme glycerol-3-phosphate dehydrogenase [NAD(+)] to synthesize sn-glycerol 3-phosphate. Second, the mitochondrial outer membrane enzyme glycerol-3-phosphate acyltransferase esterifies an acyl-group to the sn-1 position of sn-glycerol 3-phosphate to form 1-acyl-sn-glycerol 3-phosphate (lysophosphatidic acid or LPA). Third, the enzyme 1-acyl-sn-glycerol-3-phosphate acyltransferase converts LPA into phosphatidic acid (PA or 1,2-diacyl-sn-glycerol 3-phosphate) by esterifying an acyl-group to the sn-2 position of the glycerol backbone. PA is then transferred to the inner mitochondrial membrane to continue cardiolipin synthesis. Fourth, magnesium-dependent phosphatidate cytidylyltransferase catalyzes the conversion of PA into CDP-diacylglycerol. Fifth, CDP-diacylglycerol--glycerol-3-phosphate 3-phosphatidyltransferase synthesizes phosphatidylglycerophosphate (PGP). Sixth, phosphatidylglycerophosphatase and protein-tyrosine phosphatase dephosphorylates PGP to form phosphatidylglycerol (PG). Last, cardiolipin synthase catalyzes the synthesis of cardiolipin by transferring a phosphatidyl group from a second CDP-diacylglycerol to PG. It requires a divalent metal cation cofactor.

Reactions among these elements:
1. Dihydroxyacetone phosphate + NADH => Glycerol 3-phosphate + NAD; catalysed by Glycerol-3-phosphate dehydrogenase [NAD(+)], cytoplasmic (GPD1)
2. Docosahexaenoyl-CoA + Glycerol 3-phosphate => Coenzyme A + LysoPA(22:6(4Z,7Z,10Z,13Z,16Z,19Z)/0:0); catalysed by Glycerol-3-phosphate acyltransferase (GPAM)
3. LysoPA(22:6(4Z,7Z,10Z,13Z,16Z,19Z)/0:0) + Clupanodonoyl-CoA => PA(22:6(4Z,7Z,10Z,13Z,16Z,19Z)/22:5(7Z,10Z,13Z,16Z,19Z)) + Coenzyme A; catalysed by 1-Acyl-sn-glycerol-3-phosphate acyltransferase epsilon (AGPAT5)
4. Cytidine triphosphate + PA(22:6(4Z,7Z,10Z,13Z,16Z,19Z)/22:5(7Z,10Z,13Z,16Z,19Z)) => Pyrophosphate + CDP-DG(22:6(4Z,7Z,10Z,13Z,16Z,19Z)/22:5(7Z,10Z,13Z,16Z,19Z)); catalysed by Phosphatidate cytidylyltransferase 2 (CDS2)
5. CDP-DG(22:6(4Z,7Z,10Z,13Z,16Z,19Z)/22:5(7Z,10Z,13Z,16Z,19Z)) + Glycerol 3-phosphate => PGP(22:6(4Z,7Z,10Z,13Z,16Z,19Z)/22:5(7Z,10Z,13Z,16Z,19Z)) + Cytidine monophosphate; catalysed by CDP-diacylglycerol--glycerol-3-phosphate 3-phosphatidyltransferase, mitochondrial (PGS1)

Proteins:
Glycerol-3-phosphate dehydrogenase [NAD(+)], cytoplasmic (GPD1, P21695); 1-Acyl-sn-glycerol-3-phosphate acyltransferase epsilon (AGPAT5, Q9NUQ2); Phosphatidate cytidylyltransferase 2 (CDS2, O95674); CDP-diacylglycerol--glycerol-3-phosphate 3-phosphatidyltransferase, mitochondrial (PGS1, Q32NB8); Phosphatidylglycerophosphatase and protein-tyrosine phosphatase 1 (PTPMT1, Q8WUK0); Cardiolipin synthase (CRLS1, Q9UJA2); Glycerol-3-phosphate acyltransferase

Genes in the diagram:
GPAM

Metabolites:
CDP-DG(16:1(9Z)/22:5(4Z,7Z,10Z,13Z,16Z)); CDP-DG(22:6(4Z,7Z,10Z,13Z,16Z,19Z)/22:5(7Z,10Z,13Z,16Z,19Z)); Clupanodonoyl-CoA; Coenzyme A; Cytidine monophosphate; Cytidine triphosphate; Dihydroxyacetone phosphate; Docosahexaenoyl-CoA; Glycerol 3-phosphate; Hydrogen Ion; LysoPA(22:6(4Z,7Z,10Z,13Z,16Z,19Z)/0:0); NAD; NADH; PA(22:6(4Z,7Z,10Z,13Z,16Z,19Z)/22:5(7Z,10Z,13Z,16Z,19Z)); PG(16:0/16:0); PGP(22:6(4Z,7Z,10Z,13Z,16Z,19Z)/22:5(7Z,10Z,13Z,16Z,19Z)); Phosphate; Pyrophosphate; Water

References:
PMID 16678169, PMID 21173190, PMID 22409430, PMID 16460752, PMID 24549054, PMID 7772607, PMID 14702039, PMID 17974005